One subsystem of GCA_051201525.1 (dienerlab/2026_strain_course), a genome-scale metabolic model of an organism or community that the file does not name: 7 reactions and 4 genes.

1. alpha-D-Glucose 1-phosphate 1,6-phosphomutase, EC 5.4.2.2
   Glucose-1-phosphate ⇌ D-glucose-6-phosphate  (cytosol)
   Genes: CP170812_1_2314

2. D-Ribose 1,5-phosphomutase, EC 5.4.2.7
   Ribose 1-phosphate ⇌ ribose-5-phosphate  (cytosol)
   Genes: CP170812_1_2314 or CP170812_1_2331

3. alpha-D-Hexose 1-phosphate 1,6-phosphomutase, EC 5.4.2.2
   alpha-D-Hexose 1-phosphate ⇌ alpha-D-Hexose 6-phosphate  (cytosol)
   Genes: CP170812_1_2314

4. 1,4-alpha-glucan branching enzyme (glycogen -> bglycogen), EC 2.4.1.18
   branching glycogen → Glycogen  (cytosol)
   Genes: CP170812_1_621 or CP170812_1_888

5. 1,4-alpha-glucan branching enzyme, EC 2.4.1.18
   Amylose ⇌ Glycogen  (cytosol)
   Genes: CP170812_1_621 or CP170812_1_888

6. alpha-D-glucose 1,6-phosphomutase, EC 5.4.2.2
   Glucose-1-phosphate ⇌ beta-D-Glucose 6-phosphate  (cytosol)
   Genes: CP170812_1_2314

7. D-Ribose 1,5-phosphomutase, EC 5.4.2.7
   Ribose 1-phosphate ⇌ alpha-D-Ribose 5-phosphate  (cytosol)
   Genes: CP170812_1_2314 or CP170812_1_2331

Subsystem: glycogen biosynthesis III (from alpha-maltose 1-phosphate)